One subsystem of bsubtilis-GEM (hollowjellyfish0405/GEM-Analysis-gapseq-AlphaGEM-Zebrafish), a genome-scale metabolic model of an organism or community that the file does not name: 25 reactions and 33 genes.
The model file names no subsystems; reactions are grouped by the subsystem or pathway that their identifiers have in BiGG, VMH, KEGG or MetaCyc, so a group may be only a fragment of its pathway.

1. N-Acetyl-D-glucosamine(anhydrous)N-Acetylmuramyl-tetrapeptide L,D-carboxypeptidase
   N-Acetyl-D-glucosamine(anhydrous)N-Acetylmuramyl-tetrapeptide + H2O -> N-Acetyl-D-glucosamine(anhydrous)N-Acetylmuramyl-tripeptide + D-Alanine  (cytoplasm)
   Genes: O34851 or O35046

2. N-Acetyl-D-glucosamine(anhydrous)N-Acetylmuramyl-tripeptide beta -1,4-N-acetylglucosaminidase
   N-Acetyl-D-glucosamine(anhydrous)N-Acetylmuramyl-tripeptide + H2O -> 1,6-anhydrous-N-Acetylmuramyl-tripeptide + N-Acetyl-D-glucosamine  (cytoplasm)
   Genes: P40406

3. N-acetylglucosamine kinase, EC 2.7.1.59
   N-Acetyl-D-glucosamine + ATP -> H+ + ADP + N-Acetyl-D-glucosamine 6-phosphate  (cytoplasm)
   Genes: O05510 or P54495 or P94490

4. N-Acetyl-D-glucosamine(anhydrous)N-Acetylmuramyl-tetrapeptide beta -1,4-N-acetylglucosaminidase
   N-Acetyl-D-glucosamine(anhydrous)N-Acetylmuramyl-tetrapeptide + H2O -> 1,6-anhydrous-N-Acetylmuramyl-tetrapeptide + N-Acetyl-D-glucosamine  (cytoplasm)
   Genes: P40406

5. anhydrous-N-Acetylmuramyl-tetrapeptide L,D-carboxypeptidase
   1,6-anhydrous-N-Acetylmuramyl-tetrapeptide + H2O -> 1,6-anhydrous-N-Acetylmuramyl-tripeptide + D-Alanine  (cytoplasm)
   Genes: O34851 or O35046

6. N-Acetyl-D-glucosamine(anhydrous)N-Acetylmuramyl beta -1,4-N-acetylglucosaminidase
   N-Acetyl-D-glucosamine(anhydrous)N-Acetylmuramic acid + H2O -> 1,6-anhydrous-N-Acetylmuramate + N-Acetyl-D-glucosamine  (cytoplasm)
   Genes: P40406

7. murein lytic transglycosylase (murein3p3p) (periplasm)
   two linked disacharide tripeptide murein units (uncrosslinked, middle of chain) -> 2 N-Acetyl-D-glucosamine(anhydrous)N-Acetylmuramyl-tripeptide  (peroxisome)
   Genes: O34758 or O31608

8. N-Acetyl-D-glucosamine(anhydrous)N-Acetylmuramyl-tripeptide amidase (periplasm)
   N-Acetyl-D-glucosamine(anhydrous)N-Acetylmuramyl-tripeptide + H2O -> L-alanine-D-glutamate-meso-2,6-diaminoheptanedioate + N-Acetyl-D-glucosamine(anhydrous)N-Acetylmuramic acid  (peroxisome)
   Genes: Q06320 or P50864 or P54525

9. tripeptide (LalaDgluMdap) transport via ABC system (periplasm)
   L-alanine-D-glutamate-meso-2,6-diaminoheptanedioate [peroxisome] + H2O [cytoplasm] + ATP [cytoplasm] -> L-alanine-D-glutamate-meso-2,6-diaminoheptanedioate [cytoplasm] + H+ [cytoplasm] + Phosphate [cytoplasm] + ADP [cytoplasm]
   Genes: (P42063 and P42065 and P24136 and P42062 and P24141) or (P42063 and P42065 and P26905 and P24138 and P26906) or (P24139 and P42065 and C0SP98 and P26903 and P26906) or (P42063 and P42065 and P26905 and P26903 and P26906) or (P26904 and P24137 and P26903 and P24141 and P26905) or (P42063 and C0SP98 and P24136 and P24138 and P24141) or (P24139 and P24137 and P26903 and P26906 and P24136) or (P26904 and C0SP98 and C0SP98 and P26903 and P24141) or (P42063 and P24137 and P26905 and P24138 and P24141) or (P24139 and P42065 and P26903 and P24141 and P24136) or (P24139 and P42065 and P26905 and P24138 and P26906) or (P42063 and C0SP98 and P24138 and P24141 and C0SP98) or (P26904 and C0SP98 and P24136 and P24138 and P26906) or (P26904 and P24137 and C0SP98 and P26903 and P26906) or (P24139 and P42065 and P42062 and P24141 and P26905) or (P26904 and P24137 and P24136 and P42062 and P26906) or (P24139 and P24137 and C0SP98 and P26903 and P24141) or (P42063 and C0SP98 and C0SP98 and P26903 and P24141) or (P42063 and P24137 and C0SP98 and P26903 and P24141) or (P42063 and P42065 and P24138 and P26906 and P24136) or (P42063 and P42065 and P24136 and P26903 and P26906) or (P26904 and P42065 and P24138 and P24141 and P24136) or (P42063 and P42065 and P42062 and P24141 and C0SP98) or (P24139 and C0SP98 and P42062 and P24141 and P26905) or (P24139 and P24137 and P24136 and P26903 and P24141) or (P26904 and P42065 and P26905 and P42062 and P26906) or (P24139 and P24137 and P42062 and P26906 and P24136) or (P24139 and P24137 and P24138 and P24141 and P24136) or (P26904 and P24137 and P26903 and P24141 and P24136) or (P42063 and P24137 and P26905 and P24138 and P26906) or (P26904 and P24137 and P26905 and P24138 and P26906) or (P42063 and C0SP98 and C0SP98 and P42062 and P26906) or (P42063 and C0SP98 and C0SP98 and P42062 and P24141) or (P26904 and P24137 and C0SP98 and P26903 and P24141) or (P26904 and P42065 and P24136 and P24138 and P24141) or (P26904 and C0SP98 and C0SP98 and P24138 and P24141) or (P42063 and P24137 and P24136 and P24138 and P24141) or (P24139 and P42065 and P26905 and P26903 and P24141) or (P42063 and C0SP98 and P26903 and P26906 and P26905) or (P26904 and P24137 and P24136 and P42062 and P24141) or (P26904 and P42065 and P26903 and P24141 and C0SP98) or (P24139 and P24137 and P24138 and P26906 and P24136) or (P26904 and C0SP98 and P26903 and P26906 and C0SP98) or (P42063 and C0SP98 and P26903 and P24141 and C0SP98) or (P24139 and P42065 and P26905 and P24138 and P24141) or (P26904 and P24137 and P26903 and P26906 and P26905) or (P24139 and P42065 and P24138 and P24141 and P26905) or (P26904 and P42065 and C0SP98 and P42062 and P26906) or (P24139 and C0SP98 and P26905 and P24138 and P24141) or (P42063 and P24137 and C0SP98 and P42062 and P26906) or (P42063 and C0SP98 and P26903 and P26906 and C0SP98) or (P42063 and P24137 and C0SP98 and P42062 and P24141) or (P26904 and C0SP98 and C0SP98 and P26903 and P26906) or (P26904 and P42065 and P24138 and P26906 and P26905) or (P24139 and C0SP98 and P24138 and P26906 and C0SP98) or (P24139 and P42065 and P26903 and P26906 and P24136) or (P24139 and C0SP98 and P26905 and P26903 and P26906) or (P42063 and P42065 and P24136 and P26903 and P24141) or (P26904 and C0SP98 and P26903 and P24141 and C0SP98) or (P24139 and C0SP98 and P26905 and P24138 and P26906) or (P42063 and C0SP98 and C0SP98 and P24138 and P24141) or (P24139 and C0SP98 and P24138 and P24141 and P24136) or (P24139 and P42065 and P24138 and P26906 and P26905) or (P26904 and P42065 and P24138 and P26906 and C0SP98) or (P42063 and C0SP98 and P24138 and P26906 and P24136) or (P24139 and P24137 and P24136 and P24138 and P26906) or (P24139 and P24137 and P24138 and P26906 and P26905) or (P42063 and P42065 and P24138 and P24141 and P24136) or (P24139 and P24137 and P42062 and P26906 and C0SP98) or (P42063 and P24137 and P42062 and P24141 and C0SP98) or (P26904 and P24137 and P24136 and P26903 and P24141) or (P24139 and C0SP98 and P26903 and P24141 and P24136) or (P42063 and P42065 and P26903 and P24141 and C0SP98) or (P26904 and P24137 and P24138 and P26906 and P26905) or (P26904 and P42065 and P24136 and P42062 and P24141) or (P42063 and C0SP98 and P26903 and P24141 and P24136) or (P26904 and P24137 and P26905 and P42062 and P26906) or (P26904 and P42065 and P42062 and P24141 and P24136) or (P24139 and P42065 and P42062 and P26906 and C0SP98) or (P42063 and P24137 and P26905 and P42062 and P26906) or (P26904 and P42065 and P26905 and P24138 and P26906) or (P24139 and C0SP98 and P26903 and P26906 and C0SP98) or (P26904 and C0SP98 and P26905 and P26903 and P24141) or (P26904 and P24137 and P42062 and P24141 and C0SP98) or (P26904 and P42065 and P24136 and P42062 and P26906) or (P24139 and C0SP98 and P24138 and P24141 and C0SP98) or (P24139 and P42065 and C0SP98 and P42062 and P24141) or (P26904 and P24137 and C0SP98 and P24138 and P26906) or (P26904 and P24137 and P24136 and P26903 and P26906) or (P26904 and P24137 and P26905 and P26903 and P26906) or (P24139 and P24137 and P26903 and P26906 and P26905) or (P24139 and C0SP98 and C0SP98 and P26903 and P26906) or (P24139 and C0SP98 and P26905 and P42062 and P24141) or (P24139 and C0SP98 and P24136 and P24138 and P24141) or (P42063 and P24137 and P24136 and P42062 and P24141) or (P26904 and P42065 and P42062 and P26906 and C0SP98) or (P26904 and P24137 and P26905 and P42062 and P24141) or (P42063 and C0SP98 and C0SP98 and P24138 and P26906) or (P42063 and P42065 and P24136 and P24138 and P26906) or (P42063 and P42065 and C0SP98 and P26903 and P24141) or (P42063 and P24137 and P24138 and P24141 and P26905) or (P26904 and C0SP98 and P26905 and P42062 and P24141) or (P42063 and P42065 and P24138 and P26906 and C0SP98) or (P26904 and C0SP98 and P24138 and P24141 and C0SP98) or (P26904 and P42065 and C0SP98 and P24138 and P26906) or (P24139 and P24137 and P42062 and P24141 and P26905) or (P26904 and P24137 and P24138 and P24141 and P26905) or (P42063 and P24137 and P24136 and P26903 and P24141) or (P42063 and C0SP98 and P24136 and P26903 and P26906) or (P26904 and P42065 and P26905 and P42062 and P24141) or (P24139 and C0SP98 and P42062 and P26906 and P24136) or (P24139 and P42065 and P24138 and P26906 and C0SP98) or (P26904 and C0SP98 and P26903 and P26906 and P26905) or (P24139 and P42065 and P42062 and P24141 and C0SP98) or (P24139 and P42065 and P26903 and P26906 and C0SP98) or (P42063 and P24137 and P24138 and P24141 and C0SP98) or (P26904 and P24137 and P24138 and P24141 and P24136) or (P42063 and P42065 and P26903 and P26906 and C0SP98) or (P24139 and P42065 and P26903 and P24141 and C0SP98) or (P24139 and P24137 and P24136 and P42062 and P26906) or (P42063 and P24137 and P24138 and P24141 and P24136) or (P24139 and C0SP98 and P26903 and P26906 and P26905) or (P26904 and C0SP98 and P24138 and P26906 and P26905) or (P42063 and P24137 and P24136 and P24138 and P26906) or (P26904 and C0SP98 and C0SP98 and P42062 and P26906) or (P24139 and P24137 and P42062 and P24141 and C0SP98) or (P26904 and P42065 and P42062 and P24141 and P26905) or (P42063 and P24137 and P24138 and P26906 and P24136) or (P42063 and P42065 and P24138 and P26906 and P26905) or (P42063 and P42065 and P26905 and P26903 and P24141) or (P26904 and C0SP98 and P24138 and P26906 and P24136) or (P24139 and P24137 and P26905 and P26903 and P24141) or (P26904 and P42065 and P24136 and P24138 and P26906) or (P42063 and P42065 and P42062 and P26906 and C0SP98) or (P42063 and C0SP98 and P42062 and P24141 and C0SP98) or (P24139 and C0SP98 and C0SP98 and P42062 and P26906) or (P26904 and P24137 and P26903 and P26906 and C0SP98) or (P42063 and C0SP98 and P26905 and P24138 and P24141) or (P42063 and P24137 and C0SP98 and P26903 and P26906) or (P42063 and C0SP98 and P24136 and P24138 and P26906) or (P42063 and C0SP98 and P26903 and P26906 and P24136) or (P42063 and P42065 and P42062 and P24141 and P26905) or (P26904 and P24137 and P42062 and P24141 and P24136) or (P26904 and P24137 and P24136 and P24138 and P26906) or (P26904 and P42065 and P26905 and P26903 and P24141) or (P42063 and P42065 and P26903 and P26906 and P24136) or (P24139 and P24137 and P24138 and P24141 and P26905) or (P42063 and P42065 and P42062 and P24141 and P24136) or (P24139 and P42065 and P24136 and P24138 and P24141) or (P24139 and P24137 and C0SP98 and P24138 and P24141) or (P26904 and P42065 and P26903 and P26906 and C0SP98) or (P24139 and P42065 and P42062 and P24141 and P24136) or (P26904 and C0SP98 and P24138 and P26906 and C0SP98) or (P26904 and P42065 and C0SP98 and P24138 and P24141) or (P24139 and P42065 and P24138 and P24141 and C0SP98) or (P42063 and C0SP98 and P26905 and P26903 and P24141) or (P26904 and P24137 and C0SP98 and P42062 and P24141) or (P42063 and P24137 and P26905 and P26903 and P24141) or (P42063 and P24137 and P26903 and P24141 and P26905) or (P42063 and C0SP98 and P24136 and P26903 and P24141) or (P26904 and P42065 and P42062 and P24141 and C0SP98) or (P42063 and C0SP98 and P24136 and P42062 and P24141) or (P26904 and P24137 and C0SP98 and P42062 and P26906) or (P26904 and P42065 and P26905 and P24138 and P24141) or (P24139 and C0SP98 and C0SP98 and P24138 and P26906) or (P42063 and P42065 and C0SP98 and P24138 and P24141) or (P42063 and C0SP98 and P42062 and P24141 and P26905) or (P26904 and P42065 and P24136 and P26903 and P26906) or (P24139 and P24137 and P24138 and P26906 and C0SP98) or (P24139 and C0SP98 and P26905 and P26903 and P24141) or (P26904 and C0SP98 and P24136 and P26903 and P26906) or (P24139 and C0SP98 and P24138 and P24141 and P26905) or (P26904 and C0SP98 and C0SP98 and P42062 and P24141) or (P24139 and P42065 and P24136 and P26903 and P26906) or (P24139 and C0SP98 and P26903 and P24141 and C0SP98) or (P26904 and C0SP98 and P42062 and P24141 and P26905) or (P24139 and P24137 and P24136 and P26903 and P26906) or (P42063 and P42065 and P26905 and P42062 and P24141) or (P24139 and P24137 and P26905 and P42062 and P26906) or (P42063 and P42065 and C0SP98 and P42062 and P24141) or (P24139 and P42065 and P26905 and P26903 and P26906) or (P42063 and P24137 and P24136 and P42062 and P26906) or (P42063 and P42065 and C0SP98 and P42062 and P26906) or (P24139 and P24137 and P26903 and P24141 and C0SP98) or (P42063 and P24137 and P26905 and P26903 and P26906) or (P24139 and P42065 and P24138 and P24141 and P24136) or (P42063 and P24137 and C0SP98 and P24138 and P26906) or (P24139 and P42065 and P24138 and P26906 and P24136) or (P24139 and P24137 and P26905 and P24138 and P26906) or (P26904 and C0SP98 and P42062 and P26906 and C0SP98) or (P24139 and C0SP98 and P26905 and P42062 and P26906) or (P26904 and P24137 and P26903 and P24141 and C0SP98) or (P42063 and P42065 and P26905 and P42062 and P26906) or (P24139 and P42065 and P26903 and P26906 and P26905) or (P42063 and P42065 and P24136 and P24138 and P24141) or (P26904 and C0SP98 and P42062 and P24141 and C0SP98) or (P24139 and P24137 and C0SP98 and P42062 and P24141) or (P24139 and P42065 and P24136 and P42062 and P24141) or (P26904 and P24137 and P24138 and P26906 and P24136) or (P24139 and C0SP98 and P24138 and P26906 and P24136) or (P42063 and P24137 and P26905 and P42062 and P24141) or (P24139 and P24137 and C0SP98 and P26903 and P26906) or (P26904 and P42065 and C0SP98 and P26903 and P24141) or (P26904 and P24137 and P42062 and P26906 and C0SP98) or (P26904 and P42065 and P26903 and P24141 and P26905) or (P42063 and P42065 and P42062 and P26906 and P24136) or (P42063 and P42065 and P42062 and P26906 and P26905) or (P24139 and P24137 and P24136 and P42062 and P24141) or (P24139 and P24137 and P42062 and P26906 and P26905) or (P26904 and C0SP98 and P24136 and P26903 and P24141) or (P24139 and P42065 and P26903 and P24141 and P26905) or (P42063 and P24137 and P26903 and P26906 and P26905) or (P26904 and P24137 and P24138 and P24141 and C0SP98) or (P24139 and C0SP98 and P24136 and P42062 and P26906) or (P42063 and P42065 and C0SP98 and P26903 and P26906) or (P26904 and P24137 and P24136 and P24138 and P24141) or (P42063 and P24137 and P24138 and P26906 and C0SP98) or (P24139 and C0SP98 and P24136 and P24138 and P26906) or (P42063 and P24137 and P26903 and P24141 and P24136) or (P42063 and C0SP98 and P24136 and P42062 and P26906) or (P26904 and C0SP98 and P42062 and P24141 and P24136) or (P24139 and P24137 and P26905 and P26903 and P26906) or (P24139 and P42065 and P26905 and P42062 and P26906) or (P26904 and P24137 and P42062 and P26906 and P26905) or (P26904 and P24137 and P42062 and P26906 and P24136) or (P26904 and C0SP98 and P26903 and P26906 and P24136) or (P24139 and C0SP98 and P24136 and P26903 and P24141) or (P24139 and P24137 and P26905 and P42062 and P24141) or (P26904 and P42065 and P24138 and P24141 and P26905) or (P42063 and P24137 and P42062 and P24141 and P24136) or (P42063 and P24137 and P24138 and P26906 and P26905) or (P26904 and C0SP98 and P26905 and P26903 and P26906) or (P42063 and P24137 and P42062 and P26906 and C0SP98) or (P42063 and C0SP98 and P24138 and P26906 and C0SP98) or (P42063 and P24137 and P26903 and P24141 and C0SP98) or (P24139 and P24137 and P42062 and P24141 and P24136) or (P42063 and C0SP98 and P42062 and P26906 and P26905) or (P26904 and C0SP98 and P26905 and P42062 and P26906) or (P24139 and C0SP98 and C0SP98 and P42062 and P24141) or (P24139 and P42065 and P26905 and P42062 and P24141) or (P42063 and P24137 and C0SP98 and P24138 and P24141) or (P24139 and C0SP98 and P26903 and P24141 and P26905) or (P42063 and C0SP98 and P42062 and P24141 and P24136) or (P24139 and C0SP98 and P42062 and P26906 and C0SP98) or (P24139 and P24137 and P24136 and P24138 and P24141) or (P26904 and C0SP98 and P42062 and P26906 and P24136) or (P24139 and C0SP98 and P42062 and P24141 and C0SP98) or (P42063 and C0SP98 and P42062 and P26906 and P24136) or (P26904 and P24137 and C0SP98 and P24138 and P24141) or (P42063 and P42065 and P26905 and P24138 and P24141) or (P42063 and P24137 and P24136 and P26903 and P26906) or (P42063 and C0SP98 and P24138 and P26906 and P26905) or (P24139 and P24137 and P26903 and P24141 and P24136) or (P42063 and C0SP98 and P26905 and P26903 and P26906) or (P42063 and P24137 and P42062 and P26906 and P26905) or (P42063 and C0SP98 and P24138 and P24141 and P26905) or (P26904 and P42065 and C0SP98 and P26903 and P26906) or (P26904 and P24137 and P42062 and P24141 and P26905) or (P24139 and P24137 and C0SP98 and P24138 and P26906) or (P24139 and C0SP98 and C0SP98 and P26903 and P24141) or (P26904 and P42065 and P24136 and P26903 and P24141) or (P42063 and C0SP98 and P42062 and P26906 and C0SP98) or (P26904 and C0SP98 and P26905 and P24138 and P24141) or (P24139 and C0SP98 and P24136 and P42062 and P24141) or (P26904 and C0SP98 and P24136 and P24138 and P24141) or (P42063 and P24137 and P26903 and P26906 and P24136) or (P24139 and P24137 and P26905 and P24138 and P24141) or (P26904 and P42065 and P26905 and P26903 and P26906) or (P42063 and P42065 and P26903 and P26906 and P26905) or (P42063 and P42065 and P26903 and P24141 and P26905) or (P26904 and P42065 and P24138 and P24141 and C0SP98) or (P24139 and P24137 and P26903 and P24141 and P26905) or (P26904 and C0SP98 and P24138 and P24141 and P24136) or (P24139 and P42065 and P24136 and P26903 and P24141) or (P42063 and P24137 and P42062 and P26906 and P24136) or (P24139 and P42065 and P24136 and P42062 and P26906) or (P24139 and C0SP98 and P42062 and P24141 and P24136) or (P42063 and C0SP98 and C0SP98 and P26903 and P26906) or (P26904 and P24137 and P26905 and P26903 and P24141) or (P42063 and C0SP98 and P26905 and P42062 and P24141) or (P26904 and P42065 and P26903 and P26906 and P24136) or (P26904 and P42065 and P26903 and P26906 and P26905) or (P24139 and C0SP98 and C0SP98 and P24138 and P24141) or (P24139 and C0SP98 and P24138 and P26906 and P26905) or (P42063 and P42065 and C0SP98 and P24138 and P26906) or (P26904 and P42065 and P24138 and P26906 and P24136) or (P42063 and C0SP98 and P24138 and P24141 and P24136) or (P42063 and P24137 and P42062 and P24141 and P26905) or (P42063 and C0SP98 and P26905 and P24138 and P26906) or (P24139 and P42065 and P42062 and P26906 and P26905) or (P42063 and P24137 and P26903 and P26906 and C0SP98) or (P26904 and P42065 and P42062 and P26906 and P26905) or (P26904 and C0SP98 and P24138 and P24141 and P26905) or (P26904 and P42065 and C0SP98 and P42062 and P24141) or (P24139 and P42065 and C0SP98 and P42062 and P26906) or (P26904 and P24137 and P24138 and P26906 and C0SP98) or (P24139 and P24137 and C0SP98 and P42062 and P26906) or (P26904 and P42065 and P42062 and P26906 and P24136) or (P26904 and C0SP98 and P42062 and P26906 and P26905) or (P26904 and P42065 and P26903 and P24141 and P24136) or (P24139 and P42065 and C0SP98 and P24138 and P24141) or (P26904 and C0SP98 and P24136 and P42062 and P24141) or (P24139 and C0SP98 and P26903 and P26906 and P24136) or (P42063 and P42065 and P24138 and P24141 and C0SP98) or (P26904 and C0SP98 and P26903 and P24141 and P26905) or (P24139 and P42065 and C0SP98 and P24138 and P26906) or (P26904 and C0SP98 and C0SP98 and P24138 and P26906) or (P26904 and C0SP98 and P26903 and P24141 and P24136) or (P24139 and P42065 and C0SP98 and P26903 and P24141) or (P42063 and C0SP98 and P26903 and P24141 and P26905) or (P26904 and P24137 and P26903 and P26906 and P24136) or (P42063 and P42065 and P26903 and P24141 and P24136) or (P24139 and C0SP98 and P42062 and P26906 and P26905) or (P24139 and P24137 and P26903 and P26906 and C0SP98) or (P24139 and P42065 and P42062 and P26906 and P24136) or (P24139 and P42065 and P24136 and P24138 and P26906) or (P24139 and P24137 and P24138 and P24141 and C0SP98) or (P42063 and P42065 and P24136 and P42062 and P26906) or (P26904 and C0SP98 and P24136 and P42062 and P26906) or (P26904 and C0SP98 and P26905 and P24138 and P26906) or (P24139 and C0SP98 and P24136 and P26903 and P26906) or (P26904 and P24137 and P26905 and P24138 and P24141) or (P42063 and C0SP98 and P26905 and P42062 and P26906) or (P42063 and P42065 and P24138 and P24141 and P26905)

10. L-alanyl-gamma-D-glutamyl-meso-diaminopimelate hydrolase
   L-alanine-D-glutamate-meso-2,6-diaminoheptanedioate + H2O -> meso-2,6-Diaminoheptanedioate + L-alanine-D-glutamate  (cytoplasm)
   Genes: P54497

11. L-alanyl-gamma-glutamate epimerase, EC 5.1.1.20
   L-alanine-D-glutamate <-> L-alanine-L-glutamate  (cytoplasm)
   Genes: O34514 or O34508 or O06741

12. L-alanyl-gamma-L-glutamate peptidase, EC 3.4.13.18
   H2O + L-alanine-L-glutamate -> L-Glutamate + L-Alanine  (cytoplasm)
   Genes: P54542

13. UDP-N-acetylmuramate:L-alanyl-gamma-D-glutamyl-meso-diaminopimelate ligase
   L-alanine-D-glutamate-meso-2,6-diaminoheptanedioate + ATP + UDP-N-acetylmuramate -> H+ + Phosphate + ADP + UDP-N-acetylmuramoyl-L-alanyl-D-gamma-glutamyl-meso-2,6-diaminopimelate  (cytoplasm)
   Genes: P40778

14. murein D,D-endopeptidase (murein5px4p) (periplasm)
   H2O + two disacharide linked murein units, pentapeptide crosslinked tetrapeptide (A2pm->D-ala) (middle of chain) -> two linked disacharide pentapeptide and tetrapeptide murein units (uncrosslinked, middle of chain)  (peroxisome)
   Genes: O05213 or P39844 or O31773

15. murein D,D-endopeptidase (murein4px4px4p) (periplasm)
   H2O + three disacharide linked murein units (tetrapeptide crosslinked tetrapeptide (A2pm->D-ala) & tetrapeptide corsslinked tetrapeptide (A2pm->D-ala)) (middle of chain) -> three disacharide linked murein units (tetrapeptide crosslinked tetrapeptide (A2pm->D-ala), one uncrosslinked tetrapaptide) (middle of chain)  (peroxisome)
   Genes: O05213 or P39844 or O31773

16. murein lytic transglycosylase (murein4px4p4p) (periplasm)
   three disacharide linked murein units (tetrapeptide crosslinked tetrapeptide (A2pm->D-ala), one uncrosslinked tetrapaptide) (middle of chain) -> N-Acetyl-D-glucosamine(anhydrous)N-Acetylmuramyl-tetrapeptide + two disacharide linked murein units, tetrapeptide corsslinked tetrapeptide (A2pm->D-ala) (middle of chain)  (peroxisome)
   Genes: O34758 or O31608

17. N-Acetyl-D-glucosamine(anhydrous)N-Acetylmuramyl-tetrapeptide amidase (periplasm)
   N-Acetyl-D-glucosamine(anhydrous)N-Acetylmuramyl-tetrapeptide + H2O -> L-alanine-D-glutamate-meso-2,6-diaminoheptanedioate-D-alanine + N-Acetyl-D-glucosamine(anhydrous)N-Acetylmuramic acid  (peroxisome)
   Genes: Q06320 or P50864 or P54525

18. tetrapeptide (LalaDgluMdapDala) transport via ABC system (periplasm)
   L-alanine-D-glutamate-meso-2,6-diaminoheptanedioate-D-alanine [peroxisome] + H2O [cytoplasm] + ATP [cytoplasm] -> L-alanine-D-glutamate-meso-2,6-diaminoheptanedioate-D-alanine [cytoplasm] + H+ [cytoplasm] + Phosphate [cytoplasm] + ADP [cytoplasm]
   Genes: (P24141 and C0SP98 and P42062 and P24139 and P24136) or (P26906 and C0SP98 and P24138 and P24139 and P26905) or (P26906 and P42065 and P42062 and P42063 and C0SP98) or (P26906 and P42065 and P42062 and P26904 and P24136) or (P26906 and P24137 and P24138 and P26904 and P26905) or (P24141 and P24137 and P24138 and P24139 and P26905) or (P26906 and P24137 and P42062 and P42063 and C0SP98) or (P26906 and P24137 and P24138 and P26904 and P24136) or (P24141 and P42065 and P42062 and P26904 and P26905) or (P24141 and C0SP98 and P42062 and P42063 and P26905) or (P24141 and P24137 and P24138 and P24139 and C0SP98) or (P26906 and P42065 and P24138 and P42063 and P24136) or (P26906 and P42065 and P24138 and P24139 and P24136) or (P24141 and P42065 and P24138 and P42063 and P24136) or (P26906 and P24137 and P42062 and P24139 and C0SP98) or (P24141 and P42065 and P24138 and P42063 and P26905) or (P26906 and P24137 and P26903 and P42063 and P24136) or (P26906 and C0SP98 and P24138 and P42063 and P26905) or (P24141 and P24137 and P42062 and P24139 and P26905) or (P26906 and C0SP98 and P26903 and P24139 and P24136) or (P24141 and C0SP98 and P42062 and P42063 and C0SP98) or (P24141 and P42065 and P26903 and P42063 and C0SP98) or (P26906 and C0SP98 and P24138 and P42063 and P24136) or (P26906 and P24137 and P42062 and P24139 and P24136) or (P24141 and P42065 and P42062 and P26904 and P24136) or (P24141 and P24137 and P26903 and P24139 and P24136) or (P26906 and C0SP98 and P42062 and P42063 and C0SP98) or (P24141 and P24137 and P26903 and P24139 and C0SP98) or (P26906 and C0SP98 and P42062 and P26904 and P26905) or (P24141 and P42065 and P24138 and P24139 and P24136) or (P26906 and P24137 and P26903 and P24139 and P24136) or (P26906 and P42065 and P24138 and P26904 and C0SP98) or (P26906 and P24137 and P42062 and P26904 and P24136) or (P26906 and C0SP98 and P24138 and P26904 and P24136) or (P26906 and P24137 and P24138 and P24139 and P26905) or (P26906 and C0SP98 and P24138 and P24139 and C0SP98) or (P24141 and P42065 and P42062 and P24139 and P24136) or (P24141 and P24137 and P26903 and P26904 and C0SP98) or (P26906 and C0SP98 and P26903 and P26904 and P24136) or (P26906 and C0SP98 and P26903 and P24139 and P26905) or (P26906 and P42065 and P42062 and P42063 and P24136) or (P26906 and P24137 and P26903 and P42063 and C0SP98) or (P24141 and P24137 and P26903 and P24139 and P26905) or (P24141 and P42065 and P24138 and P26904 and P26905) or (P24141 and C0SP98 and P24138 and P26904 and P24136) or (P24141 and P24137 and P26903 and P26904 and P26905) or (P24141 and P42065 and P26903 and P26904 and P24136) or (P24141 and P42065 and P26903 and P26904 and P26905) or (P24141 and C0SP98 and P24138 and P26904 and P26905) or (P26906 and P24137 and P26903 and P24139 and P26905) or (P24141 and C0SP98 and P26903 and P26904 and P24136) or (P26906 and P42065 and P42062 and P26904 and P26905) or (P24141 and C0SP98 and P26903 and P42063 and C0SP98) or (P24141 and P42065 and P42062 and P24139 and P26905) or (P24141 and P24137 and P24138 and P42063 and P24136) or (P24141 and C0SP98 and P42062 and P26904 and C0SP98) or (P24141 and C0SP98 and P42062 and P24139 and P26905) or (P26906 and P42065 and P26903 and P26904 and P26905) or (P26906 and P24137 and P42062 and P26904 and C0SP98) or (P26906 and C0SP98 and P26903 and P26904 and C0SP98) or (P24141 and P24137 and P24138 and P26904 and P24136) or (P24141 and P42065 and P42062 and P42063 and P24136) or (P26906 and P42065 and P24138 and P42063 and C0SP98) or (P24141 and P24137 and P26903 and P26904 and P24136) or (P24141 and P24137 and P24138 and P26904 and C0SP98) or (P26906 and P42065 and P26903 and P24139 and P26905) or (P24141 and C0SP98 and P42062 and P24139 and C0SP98) or (P26906 and C0SP98 and P42062 and P42063 and P26905) or (P26906 and C0SP98 and P24138 and P26904 and P26905) or (P26906 and P42065 and P26903 and P42063 and P24136) or (P26906 and P42065 and P26903 and P26904 and C0SP98) or (P24141 and C0SP98 and P42062 and P42063 and P24136) or (P26906 and P24137 and P42062 and P42063 and P24136) or (P24141 and P42065 and P26903 and P42063 and P26905) or (P24141 and C0SP98 and P26903 and P24139 and P24136) or (P26906 and P24137 and P42062 and P24139 and P26905) or (P26906 and P24137 and P26903 and P26904 and P26905) or (P26906 and C0SP98 and P26903 and P42063 and P26905) or (P24141 and P24137 and P24138 and P24139 and P24136) or (P24141 and P42065 and P42062 and P26904 and C0SP98) or (P24141 and C0SP98 and P26903 and P26904 and C0SP98) or (P26906 and P42065 and P26903 and P42063 and P26905) or (P26906 and C0SP98 and P26903 and P24139 and C0SP98) or (P26906 and P24137 and P26903 and P42063 and P26905) or (P24141 and C0SP98 and P26903 and P42063 and P24136) or (P24141 and P42065 and P24138 and P24139 and P26905) or (P26906 and P24137 and P26903 and P26904 and P24136) or (P24141 and P42065 and P26903 and P26904 and C0SP98) or (P26906 and P42065 and P42062 and P24139 and C0SP98) or (P26906 and P42065 and P26903 and P24139 and C0SP98) or (P26906 and P42065 and P42062 and P26904 and C0SP98) or (P24141 and P24137 and P24138 and P42063 and C0SP98) or (P24141 and C0SP98 and P24138 and P24139 and C0SP98) or (P24141 and P42065 and P24138 and P24139 and C0SP98) or (P24141 and P24137 and P42062 and P26904 and P24136) or (P24141 and P42065 and P24138 and P42063 and C0SP98) or (P26906 and C0SP98 and P26903 and P42063 and P24136) or (P26906 and C0SP98 and P24138 and P26904 and C0SP98) or (P24141 and P24137 and P42062 and P42063 and P24136) or (P24141 and P42065 and P26903 and P24139 and C0SP98) or (P26906 and C0SP98 and P24138 and P24139 and P24136) or (P24141 and C0SP98 and P24138 and P24139 and P26905) or (P26906 and C0SP98 and P42062 and P42063 and P24136) or (P26906 and C0SP98 and P42062 and P24139 and P24136) or (P26906 and P42065 and P42062 and P42063 and P26905) or (P24141 and P24137 and P42062 and P26904 and C0SP98) or (P24141 and C0SP98 and P42062 and P26904 and P26905) or (P26906 and P24137 and P26903 and P26904 and C0SP98) or (P26906 and C0SP98 and P42062 and P26904 and C0SP98) or (P26906 and C0SP98 and P42062 and P26904 and P24136) or (P24141 and C0SP98 and P24138 and P24139 and P24136) or (P26906 and P42065 and P24138 and P42063 and P26905) or (P26906 and C0SP98 and P24138 and P42063 and C0SP98) or (P24141 and C0SP98 and P24138 and P42063 and C0SP98) or (P24141 and P24137 and P24138 and P42063 and P26905) or (P24141 and P24137 and P42062 and P26904 and P26905) or (P26906 and P24137 and P24138 and P24139 and C0SP98) or (P26906 and P42065 and P42062 and P24139 and P24136) or (P26906 and P24137 and P24138 and P42063 and P24136) or (P26906 and P42065 and P24138 and P26904 and P24136) or (P24141 and P24137 and P42062 and P24139 and C0SP98) or (P24141 and P24137 and P26903 and P42063 and P26905) or (P26906 and P24137 and P42062 and P42063 and P26905) or (P24141 and P24137 and P26903 and P42063 and C0SP98) or (P26906 and P42065 and P26903 and P42063 and C0SP98) or (P24141 and P42065 and P24138 and P26904 and P24136) or (P26906 and P24137 and P42062 and P26904 and P26905) or (P24141 and P42065 and P26903 and P42063 and P24136) or (P26906 and P24137 and P24138 and P26904 and C0SP98) or (P26906 and P42065 and P24138 and P26904 and P26905) or (P24141 and C0SP98 and P26903 and P26904 and P26905) or (P26906 and C0SP98 and P42062 and P24139 and P26905) or (P24141 and P24137 and P26903 and P42063 and P24136) or (P26906 and P42065 and P42062 and P24139 and P26905) or (P24141 and P42065 and P26903 and P24139 and P26905) or (P24141 and P42065 and P26903 and P24139 and P24136) or (P26906 and P42065 and P26903 and P26904 and P24136) or (P24141 and P42065 and P42062 and P24139 and C0SP98) or (P24141 and P24137 and P24138 and P26904 and P26905) or (P26906 and P42065 and P24138 and P24139 and P26905) or (P24141 and P24137 and P42062 and P42063 and C0SP98) or (P26906 and P24137 and P24138 and P24139 and P24136) or (P26906 and C0SP98 and P26903 and P42063 and C0SP98) or (P26906 and P42065 and P24138 and P24139 and C0SP98) or (P24141 and P24137 and P42062 and P24139 and P24136) or (P26906 and P24137 and P24138 and P42063 and P26905) or (P24141 and P42065 and P24138 and P26904 and C0SP98) or (P24141 and C0SP98 and P24138 and P42063 and P26905) or (P24141 and C0SP98 and P42062 and P26904 and P24136) or (P24141 and P42065 and P42062 and P42063 and C0SP98) or (P24141 and C0SP98 and P26903 and P24139 and C0SP98) or (P24141 and C0SP98 and P26903 and P24139 and P26905) or (P24141 and C0SP98 and P24138 and P26904 and C0SP98) or (P24141 and P42065 and P42062 and P42063 and P26905) or (P24141 and C0SP98 and P24138 and P42063 and P24136) or (P26906 and P42065 and P26903 and P24139 and P24136) or (P24141 and P24137 and P42062 and P42063 and P26905) or (P26906 and C0SP98 and P26903 and P26904 and P26905) or (P26906 and P24137 and P26903 and P24139 and C0SP98) or (P24141 and C0SP98 and P26903 and P42063 and P26905) or (P26906 and P24137 and P24138 and P42063 and C0SP98) or (P26906 and C0SP98 and P42062 and P24139 and C0SP98)

19. tetrapeptide L,D-carboxypeptidase
   L-alanine-D-glutamate-meso-2,6-diaminoheptanedioate-D-alanine + H2O -> L-alanine-D-glutamate-meso-2,6-diaminoheptanedioate + D-Alanine  (cytoplasm)
   Genes: O34851 or O35046

20. UDP-N-acetylmuramate:L-alanyl-gamma-D-glutamyl-meso-diaminopimelate-D-alanine ligase
   L-alanine-D-glutamate-meso-2,6-diaminoheptanedioate-D-alanine + ATP + UDP-N-acetylmuramate -> H+ + Phosphate + ADP + UDP-N-acetylmuramoyl-L-alanyl-D-gamma-glutamyl-meso-2,6-diaminopimelate-D-alanine  (cytoplasm)
   Genes: P40778

21. UDP-N-acetylmuramoyl-L-alanyl-D-gamma-glutamyl-meso-2,6-diaminopimelate-D-alanine L,D-carboxypeptidase
   H2O + UDP-N-acetylmuramoyl-L-alanyl-D-gamma-glutamyl-meso-2,6-diaminopimelate-D-alanine -> D-Alanine + UDP-N-acetylmuramoyl-L-alanyl-D-gamma-glutamyl-meso-2,6-diaminopimelate  (cytoplasm)
   Genes: O34851 or O35046

22. murein D,D-endopeptidase (murein4px4p) (periplasm)
   H2O + two disacharide linked murein units, tetrapeptide corsslinked tetrapeptide (A2pm->D-ala) (middle of chain) -> two linked disacharide tetrapeptide murein units (uncrosslinked, middle of chain)  (peroxisome)
   Genes: O05213 or P39844 or O31773

23. murein lytic transglycosylase (murein4p4p) (periplasm)
   two linked disacharide tetrapeptide murein units (uncrosslinked, middle of chain) -> 2 N-Acetyl-D-glucosamine(anhydrous)N-Acetylmuramyl-tetrapeptide  (peroxisome)
   Genes: O34758 or O31608

24. murein D,D-endopeptidase (murein3px4p) (periplasm)
   H2O + two disacharide linked murein units, tripeptide crosslinked tetrapeptide (A2pm->D-ala) (middle of chain) -> two linked disacharide tetrapeptide and tripeptide murein units (uncrosslinked, middle of chain)  (peroxisome)
   Genes: O05213 or P39844 or O31773

25. murein lytic transglycosylase (murein4p3p) (periplasm)
   two linked disacharide tetrapeptide and tripeptide murein units (uncrosslinked, middle of chain) -> N-Acetyl-D-glucosamine(anhydrous)N-Acetylmuramyl-tripeptide + N-Acetyl-D-glucosamine(anhydrous)N-Acetylmuramyl-tetrapeptide  (peroxisome)
   Genes: O34758 or O31608

Genes: O05510, P54495, P94490, P54497, O34514, O34508, O06741, P54542, Q06320, P50864, P54525, O34851, O35046, P42063, P42065, P24136, P42062, P24141, P26905, P24138, P26906, P24139, C0SP98, P26903, P26904, P24137, P40406, O34758, O31608, O05213, P39844, O31773, P40778

Subsystem: Murein Recycling